Fatty acid biosynthesis in Synechocystis sp. PCC 6803
Subsystem of Synechocystis sp. PCC 6803 (krotlkpt/syn6803), a genome-scale metabolic model of Synechocystis sp. PCC 6803. It holds 28 reactions and 13 genes.
The model file names no subsystems; reactions are grouped by the subsystem or pathway that their identifiers have in BiGG, VMH, KEGG or MetaCyc, so a group may be only a fragment of its pathway.

- (9Z)-Hexadecanoyl-[acp] + Malonyl-[acyl-carrier protein] + H+ -> 3-Oxostearoyl-[acp] + Acyl-carrier protein + CO2 in the cytosol. LI0011 (EC 2.3.1.179), encoded by sll1069 or slr1332.
- 3-Oxostearoyl-[acp] + NADPH + H+ <-> 3-Hydroxyoctadecanoyl-[acp] + NADP+ in the cytosol. LI0019 (EC 1.1.1.100), encoded by sll5079 or slr0886 or sll0330.
- (3R)-3-Hydroxybutanoyl-[acyl-carrier protein] + NADP+ <-> Acetoacetyl-[acp] + NADPH + H+ in the cytosol. 3-oxoacyl-[acyl-carrier-protein] reductase (n-C4:0) (EC 1.1.1.100), encoded by sll5079 or slr0886 or sll0330.
- (3R)-3-Hydroxybutanoyl-[acyl-carrier protein] <-> But-2-enoyl-[acyl-carrier protein] + H2O in the cytosol. 3-hydroxyacyl-[acyl-carrier-protein] dehydratase (n-C4:0) (EC 4.2.1.59), encoded by sll1605.
- sn-Glycerol 3-phosphate + Cis-octadec-9-enoyl-[acyl-carrier protein] (n-C18 1) + 2 H+ -> Acyl-carrier protein + 1-octadec-9-enoyl-sn-glycerol 3-phosphate in the cytosol. Glycerol-3-phosphate acyltransferase (C18 1), encoded by sll1973 and slr1510.
- 1-octadec-9-enoyl-sn-glycerol 3-phosphate + Cis-octadec-9-enoyl-[acyl-carrier protein] (n-C18 1) -> Acyl-carrier protein + 1,2-dioctadec-9-enoyl-sn-glycerol 3-phosphate in the cytosol. 1-octadec-enoyl-sn-glycerol 3-phosphate O-acyltransferase (n-C18 1), encoded by sll1848 and sll1752 and slr2060.
- CTP + 2 H+ + 1,2-dioctadec-9-enoyl-sn-glycerol 3-phosphate -> CDP-1,2-dioctadec-9-enoylglycerol + Diphosphate in the cytosol. CDP-diacylglycerol synthetase (n-C18 1), encoded by slr1369.
- CDP-1,2-dioctadec-9-enoylglycerol + sn-Glycerol 3-phosphate -> CMP + H+ + Phosphatidylglycerophosphate (dioctadec-9-enoyl, n-C18 1) in the cytosol. Phosphatidylglycerol synthase (n-C18 1), encoded by sll1522.
- H2O + Phosphatidylglycerophosphate (dioctadec-9-enoyl, n-C18 1) -> Phosphatidylglycerol (dioctadec-9-enoyl, n-C18 1) + Orthophosphate + 2 H+ in the cytosol. Phosphatidylglycerol phosphate phosphatase (n-C18 1), no gene assigned.
- sn-Glycerol 3-phosphate + Linoleoyl-[acyl-carrier protein] + 2 H+ -> Acyl-carrier protein + 1-octadec-9-12-dienoyl-sn-glycerol 3-phosphate in the cytosol. Glycerol-3-phosphate acyltransferase (C18 2), encoded by sll1973 and slr1510.
- 1-octadec-9-12-dienoyl-sn-glycerol 3-phosphate + Linoleoyl-[acyl-carrier protein] -> Acyl-carrier protein + 1,2-dioctadec-9-12-dienoyl-sn-glycerol 3-phosphate in the cytosol. 1-octadec-enoyl-sn-glycerol 3-phosphate O-acyltransferase (n-C18 2), encoded by sll1848 and sll1752 and slr2060.
- CTP + 2 H+ + 1,2-dioctadec-9-12-dienoyl-sn-glycerol 3-phosphate -> CDP-1,2-dioctadec-9-12-dienoylglycerol + Diphosphate in the cytosol. CDP-diacylglycerol synthetase (n-C18 2), encoded by slr1369.
- CDP-1,2-dioctadec-9-12-dienoylglycerol + sn-Glycerol 3-phosphate -> CMP + H+ + Phosphatidylglycerophosphate (dioctadec-9-12-dienoyl, n-C18 2) in the cytosol. Phosphatidylglycerol synthase (n-C18 2), encoded by sll1522.
- H2O + Phosphatidylglycerophosphate (dioctadec-9-12-dienoyl, n-C18 2) -> Phosphatidylglycerol (dioctadec-9-12-dienoyl, n-C18 2) + Orthophosphate + 2 H+ in the cytosol. Phosphatidylglycerol phosphate phosphatase (n-C18 2), no gene assigned.
- sn-Glycerol 3-phosphate + Stearidonoyl-[acp]Stearidonoyl-[acyl-carrier protein](6Z,9Z,12Z,Z15)-Octadecatrienoyl-ACP(6Z,9Z,12Z,Z15)-Octadecatrienoyl-[acyl-carrier protein] + 2 H+ -> Acyl-carrier protein + 1-octadec-6-9-12-15-tetraenoyl-sn-glycerol 3-phosphate in the cytosol. Glycerol-3-phosphate acyltransferase (C18 3), encoded by sll1973 and slr1510.
- 1-octadec-6-9-12-15-tetraenoyl-sn-glycerol 3-phosphate + Stearidonoyl-[acp]Stearidonoyl-[acyl-carrier protein](6Z,9Z,12Z,Z15)-Octadecatrienoyl-ACP(6Z,9Z,12Z,Z15)-Octadecatrienoyl-[acyl-carrier protein] -> Acyl-carrier protein + 1,2-dioctadec-6-9-12-15-tetraenoyl-sn-glycerol 3-phosphate in the cytosol. 1-octadec-enoyl-sn-glycerol 3-phosphate O-acyltransferase (n-C18 4), encoded by sll1848 and sll1752 and slr2060.
- CTP + 2 H+ + 1,2-dioctadec-6-9-12-15-tetraenoyl-sn-glycerol 3-phosphate -> CDP-1,2-dioctadec-6-9-12-15-tetraenoylglycerol + Diphosphate in the cytosol. CDP-diacylglycerol synthetase (n-C18 4), encoded by slr1369.
- CDP-1,2-dioctadec-6-9-12-15-tetraenoylglycerol + sn-Glycerol 3-phosphate -> CMP + H+ + Phosphatidylglycerophosphate (dioctadec-6-9-12-15-tetraenoyl, n-C18 4) in the cytosol. Phosphatidylglycerol synthase (n-C18 4), encoded by sll1522.
- H2O + Phosphatidylglycerophosphate (dioctadec-6-9-12-15-tetraenoyl, n-C18 4) -> Phosphatidylglycerol (dioctadec-6-9-12-15-tetraenoyl, n-C18 4) + Orthophosphate + 2 H+ in the cytosol. Phosphatidylglycerol phosphate phosphatase (n-C18 4), no gene assigned.
- sn-Glycerol 3-phosphate + alpha-Linolenoyl-ACP + 2 H+ -> Acyl-carrier protein + 1-octadec-9-12-15-trienoyl-sn-glycerol 3-phosphate in the cytosol. Glycerol-3-phosphate acyltransferase (C18 3), encoded by sll1973 and slr1510.
- sn-Glycerol 3-phosphate + gamma-Linolenoyl-ACPgamma-Linolenoyl-[acyl-carrier protein](6Z,9Z,12Z)-Octadecatrienoyl-ACP(6Z,9Z,12Z)-Octadecatrienoyl-[acyl-carrier protein] + 2 H+ -> Acyl-carrier protein + 1-octadec-6-9-12trienoyl-sn-glycerol 3-phosphate in the cytosol. Glycerol-3-phosphate acyltransferase (C18 4), encoded by sll1973 and slr1510.
- 1-octadec-6-9-12trienoyl-sn-glycerol 3-phosphate + gamma-Linolenoyl-ACPgamma-Linolenoyl-[acyl-carrier protein](6Z,9Z,12Z)-Octadecatrienoyl-ACP(6Z,9Z,12Z)-Octadecatrienoyl-[acyl-carrier protein] -> Acyl-carrier protein + 1,2-dioctadec-6-9-12-trienoyl-sn-glycerol 3-phosphate in the cytosol. 1-octadec-enoyl-sn-glycerol 3-phosphate O-acyltransferase (n-C18 3), encoded by sll1848 and sll1752 and slr2060.
- CTP + 2 H+ + 1,2-dioctadec-6-9-12-trienoyl-sn-glycerol 3-phosphate -> CDP-1,2-dioctadec-6-9-12-trienoylglycerol + Diphosphate in the cytosol. CDP-diacylglycerol synthetase (n-C18 3), encoded by slr1369.
- CDP-1,2-dioctadec-6-9-12-trienoylglycerol + sn-Glycerol 3-phosphate -> CMP + H+ + Phosphatidylglycerophosphate (dioctadec-6-9-12-trienoyl, n-C18 3) in the cytosol. Phosphatidylglycerol synthase (n-C18 3), encoded by sll1522.
- H2O + Phosphatidylglycerophosphate (dioctadec-6-9-12-trienoyl, n-C18 3) -> Phosphatidylglycerol (dioctadec-6-9-12-trienoyl, n-C18 3) + Orthophosphate + 2 H+ in the cytosol. Phosphatidylglycerol phosphate phosphatase (n-C18 3), no gene assigned.
- CTP + 2 H+ + 1,2-dioctadec-9-12-15-trienoyl-sn-glycerol 3-phosphate -> CDP-1,2-dioctadec-9-12-15-trienoylglycerol + Diphosphate in the cytosol. CDP-diacylglycerol synthetase (n-C18 3), encoded by slr1369.
- CDP-1,2-dioctadec-9-12-15-trienoylglycerol + sn-Glycerol 3-phosphate -> CMP + H+ + Phosphatidylglycerophosphate (dioctadec-9-12-15-trienoyl, n-C18 3) in the cytosol. Phosphatidylglycerol synthase (n-C18 3), encoded by sll1522.
- H2O + Phosphatidylglycerophosphate (dioctadec-9-12-15-trienoyl, n-C18 3) -> Phosphatidylglycerol (dioctadec-9-12-15-trienoyl, n-C18 3) + Orthophosphate + 2 H+ in the cytosol. Phosphatidylglycerol phosphate phosphatase (n-C18 3), no gene assigned.